One subsystem of blankName (saracardoso/Metabolic_Models), a genome-scale metabolic model of Homo sapiens: 104 reactions and 138 genes.

1. MAR03998, EC 3.6.1.5, 3.6.1.6
   ADP + H2O → AMP + H+ + Pi  (cytosol)
   Genes: ENTPD2 or ENTPD1 or ENTPD3 or CANT1 or ENTPD5 or ENTPD8 or ENTPD4 or ENTPD6
   Evidence: PMID 11278936 Closed in the default model.

2. MAR04000, EC 4.6.1.1, 4.6.1.2
   ATP → cAMP + PPi  (cytosol)
   Genes: (GUCY1B1 and GUCY1A1) or GUCY2C or ADCY2 or GUCY2F or ADCY7 or ADCY4 or GUCY2D or ADCY3 or ADCY10 or GUCY1A2 or ADCY8 or NPR2 or ADCY9 or ADCY1 or NPR1 or ADCY5 or ADCY6
   Evidence: PMID 10966920, 15659711

3. MAR04014, EC 3.1.4.17
   cAMP + H2O → AMP + H+  (cytosol)
   Genes: PDE4A or PDE8A or PDE6C or PDE4C or PDE10A or PDE8B or PDE4D or PDE1A or PDE1B or PDE11A or PDE6A or PDE6B or IL18BP or PDE5A or PDE6H or PDE3B or PDE1C or PDE6D or PDE9A or PDE7B or PDE3A or PDE4B or PDE6G or PDE2A or PDE7A
   Evidence: PMID 10441464, 11368177, 14604994, 17324123, 3007144 Closed in the default model.

4. MAR04002, EC 2.7.4.3
   2 ADP → AMP + ATP  (cytosol)
   Genes: AK2 or AK6 or AK1 or AK7 or AK3 or AK5 or AK9 or AK4 or AK8 or TAF9
   Evidence: PMID 16798851, 1969292, 211388, 6182143, 6244157 Closed in the default model.

5. MAR04004, EC 2.7.4.3
   2 ADP → AMP + ATP  (mitochondria)
   Genes: AK2 or AK6 or AK1 or AK7 or AK3 or AK5 or AK9 or AK4 or AK8 or TAF9
   Evidence: PMID 16798851, 1969292, 211388, 6182143, 6244157 Closed in the default model.

6. MAR04010, EC 3.1.3.5
   AMP + H2O → adenosine + Pi  (cytosol)
   Genes: ACP3 or NT5C2 or NT5C1A or NT5C3A or NT5C or NT5E or NT5C3B or RBAK or NT5C1B or NT5M or NT5C1B-RDH14
   Evidence: PMID 1550832 Closed in the default model.

7. MAR04012, EC 2.7.1.20, 2.7.1.74
   adenosine + ATP → ADP + AMP + H+  (cytosol)
   Genes: ADK or DCK
   Evidence: PMID 132087, 3030413, 6315069

8. MAR04481, EC 3.5.4.4
   adenosine + H2O → inosine + NH3  (cytosol)
   Genes: ADA2 or ADA
   Evidence: PMID 15016824

9. MAR04574, EC 2.4.2.1
   inosine + Pi ⇌ hypoxanthine + ribose-1-phosphate  (cytosol)
   Genes: PNP
   Evidence: PMID 2301, 37803

10. MAR04418, EC 2.4.2.8
   IMP + PPi ⇌ hypoxanthine + PRPP  (cytosol)
   Genes: HPRT1
   Evidence: PMID 16861950

11. MAR04519, EC 1.17.1.4
   H2O + hypoxanthine + NAD+ → H+ + NADH + xanthine  (cytosol)
   Genes: XDH
   Evidence: PMID 2713424, 8248161 Closed in the default model.

12. MAR04646, EC 1.17.1.4
   H2O + NAD+ + xanthine → H+ + NADH + urate  (cytosol)
   Genes: XDH
   Evidence: PMID 11246119, 12632927 Closed in the default model.

13. MAR06602, EC 1.11.1.7
   H2O2 + urate → alloxan + 2 H+ + urea  (cytosol)
   Genes: PRDX6 or EPX or PXDN or PXDNL or LPO
   Evidence: PMID 10600166 Closed in the default model.

14. MAR06611, EC 1.7.3.3
   H2O + O2 + urate ⇌ 5-hydroxyisourate + H2O2  (cytosol)

15. MAR06610
   5-hydroxyisourate + H2O → allantoin + CO2  (cytosol)
   Evidence: PMID 8248161, 11342423

16. RE2591C, EC 2.5.1.18
   urate → H+ + urate radical  (cytosol)
   Evidence: PMID 8325534 Closed in the default model.

17. MAR06605
   H2O + urate radical → hydroxide + urate  (cytosol)
   Evidence: PMID 8325534 Closed in the default model.

18. MAR06606
   ascorbate + urate radical → monodehydroascorbate + urate  (cytosol)
   Evidence: PMID 8325534 Closed in the default model.

19. MAR06607
   H2O + urate radical → hydroxyl radical + urate  (cytosol) Closed in the default model.

20. MAR04649, EC 1.17.3.2
   H2O + O2 + xanthine → H2O2 + urate  (cytosol)
   Genes: XDH
   Evidence: PMID 16087479, 1643670, 16756494, 18600557, 8343533

21. MAR04663, EC 2.4.2.1
   Pi + xanthosine ⇌ ribose-1-phosphate + xanthine  (cytosol)
   Genes: PNP
   Evidence: PMID 2301, 37803

22. MAR04651, EC 2.4.2.15, 2.4.2.1
   guanosine + Pi ⇌ guanine + ribose-1-phosphate  (cytosol)
   Genes: PNP
   Evidence: PMID 2301, 37803

23. MAR04452, EC 2.4.2.8
   GMP + PPi ⇌ guanine + PRPP  (cytosol)
   Genes: HPRT1
   Evidence: PMID 15178494, 17081813, 7402756

24. MAR04518, EC 3.5.4.3
   guanine + H2O → NH3 + xanthine  (cytosol)
   Genes: GDA
   Evidence: PMID 10348987, 14342518, 16742482, 4821397, 4822729, 950009 Closed in the default model.

25. MAR04664, EC 2.4.2.22
   PRPP + xanthine → PPi + xanthosine-5-phosphate  (cytosol)
   Genes: HPRT1

26. MAR04046, EC 6.3.5.2
   ATP + glutamine + H2O + xanthosine-5-phosphate → AMP + glutamate + GMP + 2 H+ + PPi  (cytosol)
   Genes: GMPS
   Evidence: PMID 3436958, 6260205, 8089153

27. MAR04020, EC 2.7.4.8
   ADP + GDP ⇌ ATP + GMP  (cytosol)
   Genes: GUK1
   Evidence: PMID 8663313

28. MAR04419, EC 1.7.1.7
   GMP + H+ + NADPH → IMP + NADP+ + NH3  (cytosol)
   Genes: GMPR2 or GMPR
   Evidence: PMID 12009299, 12669231 Closed in the default model.

29. MAR04038, EC 3.5.4.10
   FAICAR ⇌ H2O + IMP  (cytosol)
   Genes: ATIC
   Evidence: PMID 8567683, 9332377

30. MAR04040, EC 1.1.1.205
   H2O + IMP + NAD+ → H+ + NADH + xanthosine-5-phosphate  (cytosol)
   Genes: IMPDH1 or IMPDH2
   Evidence: PMID 4371273

31. MAR04453, EC 6.3.4.1
   ATP + NH3 + xanthosine-5-phosphate → AMP + GMP + H+ + PPi  (cytosol)
   Genes: GMPS
   Evidence: PMID 6260205, 6698284, 7559506, 7706277, 8089153

32. MAR04449, EC 3.1.3.5
   GMP + H2O → guanosine + Pi  (cytosol)
   Genes: ACP3 or NT5C2 or NT5C1A or NT5C3A or NT5C or NT5E or NT5C3B or RBAK or NT5C1B or NT5M or NT5C1B-RDH14
   Evidence: PMID 10899995 Closed in the default model.

33. MAR04705, EC 3.1.3.5
   H2O + xanthosine-5-phosphate → Pi + xanthosine  (cytosol)
   Genes: ACP3 or NT5C2 or NT5C1A or NT5C3A or NT5C or NT5E or NT5C3B or RBAK or NT5C1B or NT5M or NT5C1B-RDH14
   Evidence: PMID 11690631, 17405878, 6284244, 7999131

34. MAR04042, EC 6.3.4.4
   aspartate + GTP + IMP → adenylosuccinate + GDP + 2 H+ + Pi  (cytosol)
   Genes: ADSS2 or ADSS1
   Evidence: PMID 1592113

35. MAR04412, EC 4.3.2.2
   AMP + fumarate ⇌ adenylosuccinate  (cytosol)
   Genes: TNRC6B or ADSL
   Evidence: PMID 1872474

36. MAR04417, EC 3.1.3.5
   H2O + IMP → inosine + Pi  (cytosol)
   Genes: ACP3 or NT5C2 or NT5C1A or NT5C3A or NT5C or NT5E or NT5C3B or RBAK or NT5C1B or NT5M or NT5C1B-RDH14
   Evidence: PMID 11690631, 7999131 Closed in the default model.

37. Insosine Kinase
   ATP + inosine → ADP + H+ + IMP  (cytosol) Closed in the default model.

38. MAR04603, EC 2.4.2.1, 2.4.2.4
   2-deoxy-D-ribose-1-phosphate + guanine ⇌ deoxyguanosine + Pi  (cytosol)
   Genes: TYMP or PNP
   Evidence: PMID 2301, 37803

39. MAR04600, EC 2.7.1.113
   ATP + deoxyguanosine → ADP + dGMP + H+  (cytosol)
   Genes: DGUOK
   Evidence: PMID 15748706

40. MAR04602, EC 3.1.3.5
   dGMP + H2O → deoxyguanosine + Pi  (cytosol)
   Genes: ACP3 or NT5C2 or NT5C1A or NT5C3A or NT5C or NT5E or NT5C3B or RBAK or NT5C1B or NT5M or NT5C1B-RDH14
   Evidence: PMID 11690631, 17405878, 6284244, 7999131 Closed in the default model.

41. MAR05353, EC 2.7.4.8
   ADP + dGDP ⇌ ATP + dGMP  (cytosol)
   Genes: GUK1
   Evidence: PMID 164875, 211390, 3024975, 4307347, 5552394

42. MAR04085, EC 2.4.2.7
   AMP + PPi ⇌ adenine + PRPP  (cytosol)
   Genes: APRT
   Evidence: PMID 6778226, 692402

43. MAR04695, EC 2.4.2.1, 2.4.2.4
   2-deoxy-D-ribose-1-phosphate + adenine ⇌ deoxyadenosine + Pi  (cytosol)
   Genes: TYMP or PNP
   Evidence: PMID 2301, 37803

44. MAR04694, EC 3.5.4.4
   deoxyadenosine + H2O → deoxyinosine + NH3  (cytosol)
   Genes: ADA2 or ADA
   Evidence: PMID 12381379, 4625871, 9388

45. MAR04709, EC 2.4.2.1, 2.4.2.4
   2-deoxy-D-ribose-1-phosphate + hypoxanthine ⇌ deoxyinosine + Pi  (cytosol)
   Genes: TYMP or PNP
   Evidence: PMID 2301, 37803

46. MAR09797
   adenine + H2O → hypoxanthine + NH3  (cytosol) Closed in the default model.

47. MAR04520, EC 1.17.3.2
   H2O + hypoxanthine + O2 → H2O2 + xanthine  (cytosol)
   Genes: XDH
   Evidence: PMID 11993848, 1643670, 3010873, 8343533 Closed in the default model.

48. MAR04406, EC 2.4.2.14
   glutamine + H2O + PRPP → 5-phosphoribosylamine + glutamate + PPi  (cytosol)
   Genes: PPAT
   Evidence: PMID 447621, 8380692

49. MAR04799, EC 6.3.4.13
   5-phosphoribosylamine + ATP + glycine → ADP + GAR + H+ + Pi  (cytosol)
   Genes: GART
   Evidence: PMID 8299947

50. Adenosine Kinase
   adenosine + GTP → AMP + GDP + H+  (cytosol)
   Evidence: PMID 16816105, 17403938 Closed in the default model.

51. Adenosine Kinase
   adenosine + dGTP → AMP + dGDP + H+  (cytosol)
   Evidence: PMID 16816105, 17403938 Closed in the default model.

52. MAR04573, EC 2.7.1.40
   dGDP + H+ + PEP → dGTP + pyruvate  (cytosol)
   Genes: PKM or PKLR
   Evidence: PMID 1009117, 7154942 Closed in the default model.

53. MAR04570, EC 2.7.4.6
   ADP + dGTP → ATP + dGDP  (cytosol)
   Genes: NME1-NME2 or NME3 or NME4 or NME5 or NME7 or NME6 or NME1 or NME2
   Evidence: PMID 11768308, 2546816, 2832402 Closed in the default model.

54. MAR04081, EC 3.1.3.5
   AMP + H2O → adenosine + Pi  (extracellular)
   Genes: ACP3 or NT5C2 or NT5C1A or NT5C3A or NT5C or NT5E or NT5C3B or RBAK or NT5C1B or NT5M or NT5C1B-RDH14
   Evidence: PMID 1550832 Closed in the default model.

55. MAR04482, EC 3.5.4.4
   adenosine + H2O → inosine + NH3  (extracellular)
   Genes: ADA2 or ADA
   Evidence: PMID 15016824

56. MAR04082, EC 3.1.3.5
   AMP + H2O → adenosine + Pi  (mitochondria)
   Genes: ACP3 or NT5C2 or NT5C1A or NT5C3A or NT5C or NT5E or NT5C3B or RBAK or NT5C1B or NT5M or NT5C1B-RDH14
   Evidence: PMID 1550832 Closed in the default model.

57. MAR04022, EC 4.6.1.1, 4.6.1.2
   GTP → cGMP + PPi  (cytosol)
   Genes: (GUCY1B1 and GUCY1A1) or GUCY2C or ADCY2 or GUCY2F or ADCY7 or ADCY4 or GUCY2D or ADCY3 or ADCY10 or GUCY1A2 or ADCY8 or NPR2 or ADCY9 or ADCY1 or NPR1 or ADCY5 or ADCY6
   Evidence: PMID 11952099

58. MAR04048, EC 3.1.4.17, 3.1.4.35
   cGMP + H2O → GMP + H+  (cytosol)
   Genes: PDE4A or PDE8A or PDE6C or PDE4C or PDE10A or PDE8B or PDE4D or PDE1A or PDE1B or PDE11A or PDE6A or PDE6B or IL18BP or PDE5A or PDE6H or PDE3B or PDE1C or PDE6D or PDE9A or PDE7B or PDE3A or PDE4B or PDE6G or PDE2A or PDE7A
   Evidence: PMID 14604994 Closed in the default model.

59. MAR04080, EC 3.5.4.17, 3.5.4.6
   AMP + H2O → IMP + NH3  (cytosol)
   Genes: AMPD2 or AMPD1 or AMPD3
   Evidence: PMID 12482028, 7034783 Closed in the default model.

60. MAR04086, EC 2.4.2.7
   AMP + PPi ⇌ adenine + PRPP  (extracellular)
   Genes: APRT
   Evidence: PMID 6778226, 692402

61. MAR04134, EC 3.6.1.5, 3.6.1.6, 3.6.1.42
   GDP + H2O → GMP + H+ + Pi  (extracellular)
   Genes: ENTPD2 or ENTPD1 or ENTPD3 or CANT1 or ENTPD5 or ENTPD8 or ENTPD4 or ENTPD6
   Evidence: PMID 8529670

62. MAR04450, EC 3.1.3.5
   GMP + H2O → guanosine + Pi  (extracellular)
   Genes: ACP3 or NT5C2 or NT5C1A or NT5C3A or NT5C or NT5E or NT5C3B or RBAK or NT5C1B or NT5M or NT5C1B-RDH14
   Evidence: PMID 10899995

63. MAR04135, EC 2.7.4.8
   ADP + GDP ⇌ ATP + GMP  (mitochondria)
   Genes: GUK1
   Evidence: PMID 8663313

64. MAR04451, EC 2.7.1.73
   ADP + GMP + H+ → ATP + guanosine  (mitochondria)

65. MAR04168, EC 3.6.1.19, 3.6.1.8
   GTP + H2O → GMP + H+ + PPi  (cytosol)
   Genes: ITPA
   Evidence: PMID 11278832, 4310599

66. MAR04171, EC 2.7.1.40
   GDP + H+ + PEP → GTP + pyruvate  (cytosol)
   Genes: PKM or PKLR
   Evidence: PMID 1009117, 7154942 Closed in the default model.

67. MAR04290, EC 3.6.1.5
   H2O + ITP → H+ + IDP + Pi  (extracellular)
   Genes: ENTPD1 or ENTPD3 or ENTPD8
   Evidence: PMID 15652174, 16752921, 17095758 Closed in the default model.

68. MAR04486, EC 2.7.1.1
   glucose + ITP → glucose-6-phosphate + H+ + IDP  (cytosol)
   Genes: HKDC1 or HK1 or HK2 or HK3
   Evidence: PMID 16906315, 7061426, 7150652, 8717435 Closed in the default model.

69. MAR04488, EC 2.7.1.1
   fructose + ITP → fructose-6-phosphate + H+ + IDP  (cytosol)
   Genes: HKDC1 or HK1 or HK2 or HK3
   Evidence: PMID 16906315, 7061426, 7150652, 8717435 Closed in the default model.

70. MAR04492, EC 2.7.1.1
   ITP + mannose → H+ + IDP + mannose-6-phosphate  (cytosol)
   Genes: HKDC1 or HK1 or HK2 or HK3
   Evidence: PMID 16906315, 7061426, 7150652, 8717435 Closed in the default model.

71. MAR04495, EC 2.7.1.1
   glucosamine + ITP → glucosamine-6-phosphate + H+ + IDP  (cytosol)
   Genes: HKDC1 or HK1 or HK2 or HK3
   Evidence: PMID 16906315, 7061426, 7150652, 8717435

72. MAR04611, EC 1.17.4.1
   ATP + thioredoxin → dATP + H2O + oxidized thioredoxin  (cytosol)
   Genes: (RRM2B and TXN2 and RRM1 and RRM2) or (RRM2B and TXN and RRM1 and RRM2)
   Evidence: PMID 6121703, 8074691

73. MAR04487, EC 2.7.1.1
   dATP + glucose → dADP + glucose-6-phosphate + H+  (cytosol)
   Genes: HKDC1 or HK1 or HK2 or HK3
   Evidence: PMID 16906315, 7061426, 7150652, 8717435 Closed in the default model.

74. MAR04421, EC 2.7.1.40
   dADP + H+ + PEP → dATP + pyruvate  (cytosol)
   Genes: PKM or PKLR
   Evidence: PMID 1009117, 7154942 Closed in the default model.

75. MAR04489, EC 2.7.1.1
   dATP + fructose → dADP + fructose-6-phosphate + H+  (cytosol)
   Genes: HKDC1 or HK1 or HK2 or HK3
   Evidence: PMID 16906315, 7061426, 7150652, 8717435 Closed in the default model.

76. MAR04480, EC 2.7.4.11, 2.7.4.3
   ADP + dADP → ATP + dAMP  (cytosol)
   Genes: AK2 or ACADVL or AK6 or ACOX3 or AK1 or ACADM or AK7 or AK3 or ACAD8 or AK5 or AK9 or AK4 or AK8 or ACAD9
   Evidence: PMID 11768308 Closed in the default model.

77. MAR04632, EC 3.1.3.5
   dAMP + H2O → deoxyadenosine + Pi  (cytosol)
   Genes: ACP3 or NT5C2 or NT5C1A or NT5C3A or NT5C or NT5E or NT5C3B or RBAK or NT5C1B or NT5M or NT5C1B-RDH14
   Evidence: PMID 11690631, 17405878, 6284244, 7999131 Closed in the default model.

78. MAR04493, EC 2.7.1.1
   dATP + mannose → dADP + H+ + mannose-6-phosphate  (cytosol)
   Genes: HKDC1 or HK1 or HK2 or HK3
   Evidence: PMID 16906315, 7061426, 7150652, 8717435 Closed in the default model.

79. MAR04496, EC 2.7.1.1
   dATP + glucosamine → dADP + glucosamine-6-phosphate + H+  (cytosol)
   Genes: HKDC1 or HK1 or HK2 or HK3
   Evidence: PMID 16906315, 7061426, 7150652, 8717435 Closed in the default model.

80. MAR04044, EC 2.7.4.6
   ADP + dATP → ATP + dADP  (cytosol)
   Genes: NME1-NME2 or NME3 or NME4 or NME5 or NME7 or NME6 or NME1 or NME2
   Evidence: PMID 11768308 Closed in the default model.

81. MAR04612, EC 1.17.4.1
   ADP + thioredoxin → dADP + H2O + oxidized thioredoxin  (cytosol)
   Genes: (RRM2B and TXN2 and RRM1 and RRM2) or (RRM2B and TXN and RRM1 and RRM2)
   Evidence: PMID 6121703, 8074691

82. MAR04614, EC 1.17.4.1
   GTP + thioredoxin → dGTP + H2O + oxidized thioredoxin  (cytosol)
   Genes: (RRM2B and TXN2 and RRM1 and RRM2) or (RRM2B and TXN and RRM1 and RRM2)
   Evidence: PMID 6121703, 8074691

83. MAR04615, EC 1.17.4.1
   GDP + thioredoxin → dGDP + H2O + oxidized thioredoxin  (cytosol)
   Genes: (RRM2B and TXN2 and RRM1 and RRM2) or (RRM2B and TXN and RRM1 and RRM2)
   Evidence: PMID 6121703, 8074691

84. MAR04617, EC 1.17.4.1
   CTP + thioredoxin → dCTP + H2O + oxidized thioredoxin  (cytosol)
   Genes: (RRM2B and TXN2 and RRM1 and RRM2) or (RRM2B and TXN and RRM1 and RRM2)
   Evidence: PMID 6121703, 8074691

85. MAR04618, EC 1.17.4.1
   thioredoxin + UTP → dUTP + H2O + oxidized thioredoxin  (cytosol)
   Genes: (RRM2B and TXN2 and RRM1 and RRM2) or (RRM2B and TXN and RRM1 and RRM2)
   Evidence: PMID 6121703, 8074691

86. MAR04619, EC 1.17.4.1
   CDP + thioredoxin → dCDP + H2O + oxidized thioredoxin  (cytosol)
   Genes: (RRM2B and TXN2 and RRM1 and RRM2) or (RRM2B and TXN and RRM1 and RRM2)
   Evidence: PMID 6121703, 8074691

87. MAR04621, EC 1.17.4.1
   thioredoxin + UDP → dUDP + H2O + oxidized thioredoxin  (cytosol)
   Genes: (RRM2B and TXN2 and RRM1 and RRM2) or (RRM2B and TXN and RRM1 and RRM2)
   Evidence: PMID 6121703, 8074691

88. MAR04804, EC 4.1.1.21
   5-phosphoribosyl-4-carboxy-5-aminoimidazole + H+ ⇌ AIR + CO2  (cytosol)
   Genes: PAICS
   Evidence: PMID 4772278

89. MAR04808, EC 6.3.5.3
   ATP + glutamine + H2O + N-formyl-GAR → 5-phosphoribosylformylglycinamidine + ADP + glutamate + H+ + Pi  (cytosol)
   Genes: PFAS
   Evidence: PMID 6722784

90. MAR04802, EC 6.3.3.1
   5-phosphoribosylformylglycinamidine + ATP → ADP + AIR + 2 H+ + Pi  (cytosol)
   Genes: GART
   Evidence: PMID 4084560

91. MAR04810, EC 6.3.2.6
   5-phosphoribosyl-4-carboxy-5-aminoimidazole + aspartate + ATP → ADP + H+ + Pi + SAICAR  (cytosol)
   Genes: PAICS
   Evidence: PMID 17224163

92. MAR04812, EC 4.3.2.2
   AICAR + fumarate ⇌ SAICAR  (cytosol)
   Genes: TNRC6B or ADSL
   Evidence: PMID 1872474

93. MAR04814, EC 2.1.2.3
   10-formyl-THF + AICAR ⇌ FAICAR + THF  (cytosol)
   Genes: ATIC
   Evidence: PMID 11381136

94. MAR05301, EC 2.7.1.48
   GTP + uridine → GDP + H+ + UMP  (cytosol)
   Genes: UCK1 or UCK2 or UCKL1 Closed in the default model.

95. MAR06603, EC 1.11.1.7
   H2O2 + urate → alloxan + 2 H+ + urea  (extracellular)
   Genes: PRDX6 or EPX or PXDN or PXDNL or LPO
   Evidence: PMID 10600166 Closed in the default model.

96. MAR07144, EC 3.6.1.13, 3.6.1.53
   ADP-ribose + H2O → AMP + 2 H+ + ribose-5-phosphate  (cytosol)
   Genes: TRPM2 or NUDT5 or ADPRM or NUDT9 Closed in the default model.

97. MAR08755, EC 1.17.3.2
   H2O + hypoxanthine + O2 → H2O2 + xanthine  (peroxisome)
   Genes: XDH Closed in the default model.

98. MAR04648, EC 1.17.1.4
   H2O + NAD+ + xanthine → H+ + NADH + urate  (peroxisome)
   Genes: XDH
   Evidence: PMID 11246119, 12632927 Closed in the default model.

99. MAR04650, EC 1.17.3.2
   H2O + O2 + xanthine → H2O2 + urate  (peroxisome)
   Genes: XDH
   Evidence: PMID 16087479, 1643670, 16756494, 18600557, 8343533 Closed in the default model.

100. MAR04016, EC 2.7.4.6
   ADP + GTP → ATP + GDP  (cytosol)
   Genes: NME1-NME2 or NME3 or NME4 or NME5 or NME7 or NME6 or NME1 or NME2
   Evidence: PMID 11768308 Closed in the default model.

101. MAR04018, EC 2.7.4.6
   ADP + GTP → ATP + GDP  (mitochondria)
   Genes: NME1-NME2 or NME3 or NME4 or NME5 or NME7 or NME6 or NME1 or NME2
   Evidence: PMID 11768308 Closed in the default model.

102. MAR04291, EC 2.7.4.6
   ADP + ITP → ATP + IDP  (cytosol)
   Genes: NME1-NME2 or NME3 or NME4 or NME5 or NME7 or NME6 or NME1 or NME2
   Evidence: PMID 11768308 Closed in the default model.

103. MAR04420, EC 2.7.4.6
   ADP + dATP → ATP + dADP  (mitochondria)
   Genes: NME1-NME2 or NME3 or NME4 or NME5 or NME7 or NME6 or NME1 or NME2
   Evidence: PMID 11768308

104. MAR04572, EC 2.7.4.6
   ADP + dGTP → ATP + dGDP  (mitochondria)
   Genes: NME1-NME2 or NME3 or NME4 or NME5 or NME7 or NME6 or NME1 or NME2
   Evidence: PMID 11768308, 2546816, 2832402

Subsystem: Purine metabolism